Ethylbenzene degradation in Sphingopyxis alaskensis (strain DSM 13593 / LMG 18877 / RB2256)
Subsystem of Path2Models BMID000000141512, a genome-scale metabolic model of Sphingopyxis alaskensis (strain DSM 13593 / LMG 18877 / RB2256). It holds 2 reactions and 4 genes.
The model assigns no subsystems; reactions are grouped by the KEGG pathway of their KEGG reaction, so a group may be only a fragment of its pathway. Arrows are two-way because the pipeline did not curate directions.

reaction | equation | compartment | EC | gene rule | PMID
MNXR59866_i: R05506 | CoA + 3-oxo-3-phenylpropionyl-CoA <=> acetyl-CoA(4-) + benzoyl-CoA | intracellular | 2.3.1.-, 2.3.1.16 | Sala_0110 or Sala_1005 or Sala_2162 | -
MNXR16109_i: R05440 | H(+) + NADH(2-) + ethylbenzene + dioxygen <=> cis-1,2-dihydro-3-ethylcatechol + NAD(+) | intracellular | 1.14.12.- | Sala_1971 | -

Genes: Sala_0110, Sala_1005, Sala_2162, Sala_1971